One subsystem of 2025-01-21-gap-filled-all-sequential (C-CoMP-STC/GEM-mit1002), a genome-scale metabolic model of an organism or community that the file does not name: 17 reactions and 8 genes.
The model file names no subsystems; reactions are grouped by the subsystem or pathway that their identifiers have in BiGG, VMH, KEGG or MetaCyc, so a group may be only a fragment of its pathway.

- NADP + Shikimate <-> NADPH + H+ + 3-Dehydroshikimate in the cytosol. Shikimate:NADP+ 3-oxidoreductase (EC 1.1.1.25, 1.1.1.282), encoded by 28_gene.
- 3-Dehydroshikimate -> H2O + Protocatechuate in the cytosol. 3-Dehydroshikimate hydro-lyase (EC 4.2.1.118), encoded by 1984_gene.
- H2O + Phosphoenolpyruvate + D-Erythrose4-phosphate -> Phosphate + DAHP in the cytosol. Phosphoenolpyruvate:D-erythrose-4-phosphate C-(1-carboxyvinyl)transferase (phosphate hydrolysing, 2-carboxy-2-oxoethyl-forming) (EC 4.1.2.15, 2.5.1.54), encoded by 1343_gene and 1274_gene.
- DAHP -> Phosphate + 5-Dehydroquinate in the cytosol. 2-Dehydro-3-deoxy-D-arabino-heptonate 7-phosphate phosphate-lyase (cyclyzing) (EC 4.2.3.4), no gene assigned.
- 5-Dehydroquinate -> H2O + 3-Dehydroshikimate in the cytosol. 3-Dehydroquinate hydro-lyase (EC 4.2.1.10), encoded by 3820_gene.
- NAD + Pretyrosine -> NADH + CO2 + L-Tyrosine in the cytosol. L-arogenate:NAD+ oxidoreductase (EC 1.3.1.79, 1.3.1.43), encoded by 1275_gene.
- ATP + Shikimate -> ADP + H+ + 3-phosphoshikimate in the cytosol. ATP:shikimate 3-phosphotransferase (EC 2.7.1.71), no gene assigned.
- Phosphoenolpyruvate + 3-phosphoshikimate <-> Phosphate + 5-O--1-Carboxyvinyl-3-phosphoshikimate in the cytosol. Phosphoenolpyruvate:3-phosphoshikimate 5-O-(1-carboxyvinyl)-transferase (EC 2.5.1.19), encoded by 1275_gene.
- 5-O--1-Carboxyvinyl-3-phosphoshikimate -> Phosphate + Chorismate in the cytosol. 5-O-(1-Carboxyvinyl)-3-phosphoshikimate phosphate-lyase (chorismate-forming) (EC 4.2.3.5), encoded by 1194_gene.
- Chorismate -> Prephenate in the cytosol. Chorismate pyruvatemutase (EC 5.4.99.5), encoded by 1999_gene or 1275_gene.
- NAD + Prephenate -> NADH + CO2 + p-hydroxyphenylpyruvate in the cytosol. Prephenate:NAD+ oxidoreductase(decarboxylating) (EC 1.3.1.12), encoded by 1275_gene.
- NADP + Prephenate -> NADPH + CO2 + p-hydroxyphenylpyruvate in the cytosol. Prephenate:NADP+ oxidoreductase(decarboxylating) (EC 1.3.1.13), encoded by 1275_gene.
- H+ + Prephenate -> H2O + CO2 + Phenylpyruvate in the cytosol. prephenate hydro-lyase (decarboxylating; phenylpyruvate-forming) (EC 4.2.1.51, 4.2.1.91), encoded by 1999_gene or 1275_gene.
- NH3 + Chorismate -> H2O + Pyruvate + H+ + Anthranilate in the cytosol. chorismate pyruvate-lyase (amino-accepting; anthranilate-forming) (EC 4.1.3.27), no gene assigned.
- Anthranilate + PRPP -> PPi + H+ + N-5-phosphoribosyl-anthranilate in the cytosol. N-(5-Phospho-D-ribosyl)anthranilate:pyrophosphate phosphoribosyl-transferase (EC 2.4.2.18), no gene assigned.
- N-5-phosphoribosyl-anthranilate -> 1-(2-carboxyphenylamino)-1-deoxyribulose 5-phosphate in the cytosol. N-(5-Phospho-beta-D-ribosyl)anthranilate ketol-isomerase (EC 5.3.1.24), no gene assigned.
- H+ + 1-(2-carboxyphenylamino)-1-deoxyribulose 5-phosphate -> Indoleglycerol phosphate + H2O + CO2 in the cytosol. 1-(2-Carboxyphenylamino)-1-deoxy-D-ribulose-5-phosphate carboxy-lyase(cyclizing) (EC 4.1.1.48), no gene assigned.

Genes: 1275_gene, 1999_gene, 28_gene, 1194_gene, 1984_gene, 3820_gene, 1343_gene, 1274_gene

Subsystem: Phenylalanine, tyrosine and tryptophan biosynthesis